unknown_taxon_SEED_model (freiburgermsu/CommScores): Cysteine and methionine metabolism
Organism: an organism or community that the file does not name
22 reactions and 55 genes.
The model file names no subsystems; reactions are grouped by the subsystem or pathway that their identifiers have in BiGG, VMH, KEGG or MetaCyc, so a group may be only a fragment of its pathway.

- Acetyl-CoA + L-Serine => CoA + O-Acetyl-L-serine in the cytosol. acetyl CoA L serine O acetyltransferase (EC 2.3.1.30), encoded by PR1_S14_assembly.RAST.CDS.2019 or PR1_S14_assembly.RAST.CDS.2019_mRNA or PR1_S14_assembly.RAST.CDS.3378 or PR1_S14_assembly.RAST.CDS.3378_mRNA or PR1_S14_assembly.RAST.CDS.457 or PR1_S14_assembly.RAST.CDS.457_mRNA.
- H2S + O-Acetyl-L-serine => Acetate + L-Cysteine in the cytosol. O3 acetyl L serine hydrogen sulfide 2 amino 2 carboxyethyltransferase (EC 2.5.1.47, 2.5.1.65), encoded by (PR1_S14_assembly.RAST.CDS.3377 or PR1_S14_assembly.RAST.CDS.3377_mRNA or PR1_S14_assembly.RAST.CDS.4609 or PR1_S14_assembly.RAST.CDS.4609_mRNA) or (PR1_S14_assembly.RAST.CDS.5406 or PR1_S14_assembly.RAST.CDS.5406_mRNA).
- H2S2O3 + O-Acetyl-L-serine <=> Acetate + H+ + S-sulfocysteine in the cytosol. O3-Acetyl-L-serine acetate-lyase (adding hydrogen sulfide) (EC 2.5.1.47, 2.5.1.48), encoded by PR1_S14_assembly.RAST.CDS.5406 or PR1_S14_assembly.RAST.CDS.5406_mRNA.
- H2O + L-Cysteine => NH3 + Pyruvate + H+ + H2S in the cytosol. L Cysteine hydrogen sulfide lyase deaminating pyruvate forming (EC 4.1.99.1, 4.4.1.1, 4.4.1.28), encoded by PR1_S14_assembly.RAST.CDS.6055 or PR1_S14_assembly.RAST.CDS.6055_mRNA.
- H2O + D-Cysteine <=> NH3 + Pyruvate + H+ + H2S in the cytosol. D cysteine sulfide lyase deaminating pyruvate forming (EC 4.4.1.15), encoded by PR1_S14_assembly.RAST.CDS.458 or PR1_S14_assembly.RAST.CDS.458_mRNA.
- H2S + O-Succinyl-L-homoserine => Succinate + Homocysteine in the cytosol. O4 succinyl L homoserine hydrogen sulfide S 3 amino 3 carboxypropyltransferase (EC 2.5.1.-, 2.5.1.48), encoded by PR1_S14_assembly.RAST.CDS.226 or PR1_S14_assembly.RAST.CDS.4961.
- Homocysteine + 5-Methyltetrahydropteroyltri-L-glutamate <=> L-Methionine + Tetrahydropteroyltri-L-glutamate in the cytosol. 5 Methyltetrahydropteroyltri L glutamate L homocysteine S methyltransferase (EC 2.1.1.14), encoded by PR1_S14_assembly.RAST.CDS.5459 or PR1_S14_assembly.RAST.CDS.5459_mRNA.
- H2O + ATP + L-Methionine => Phosphate + PPi + S-Adenosyl-L-methionine + H+ in the cytosol. ATP L methionine S adenosyltransferase (EC 2.5.1.6), encoded by PR1_S14_assembly.RAST.CDS.3698 or PR1_S14_assembly.RAST.CDS.3698_mRNA.
- H2O + L-Methionine + trdox <=> L-Methionine S-oxide + trdrd in the cytosol. L-methionine:oxidized-thioredoxin S-oxidoreductase (EC 1.8.4.13, 1.8.4.14), encoded by (PR1_S14_assembly.RAST.CDS.224 or PR1_S14_assembly.RAST.CDS.224_mRNA or PR1_S14_assembly.RAST.CDS.4473 or PR1_S14_assembly.RAST.CDS.4473_mRNA) or (PR1_S14_assembly.RAST.CDS.5654 or PR1_S14_assembly.RAST.CDS.5654_mRNA).
- H2S2O3 + O-Acetyl-L-homoserine + trdrd => Acetate + H+ + Sulfite + Homocysteine + trdox in the cytosol. O acetyl L homoserine acetate lyase L homocysteine forming, encoded by PR1_S14_assembly.RAST.CDS.226 or PR1_S14_assembly.RAST.CDS.4961.
- Homocysteine + 5-Methyltetrahydrofolate <=> L-Methionine + Tetrahydrofolate in the cytosol. 5-Methyltetrahydrofolate:L-homocysteine S-methyltransferase (EC 2.1.1.13), encoded by PR1_S14_assembly.RAST.CDS.5716 or PR1_S14_assembly.RAST.CDS.5716_mRNA.
- L-Glutamate + 4-methylthio 2-oxobutyrate <=> 2-Oxoglutarate + L-Methionine in the cytosol. 2-keto-4-methylthiobutyrate transamination (EC 2.6.1.5, 2.6.1.57), encoded by PR1_S14_assembly.RAST.CDS.2038.
- 2-Oxoglutarate + L-Cysteine <=> L-Glutamate + Mercaptopyruvate in the cytosol. L-Cysteine:2-oxoglutarate aminotransferase (EC 2.6.1.1, 2.6.1.3), encoded by PR1_S14_assembly.RAST.CDS.1235 or PR1_S14_assembly.RAST.CDS.3069 or PR1_S14_assembly.RAST.CDS.3106 or PR1_S14_assembly.RAST.CDS.3374 or PR1_S14_assembly.RAST.CDS.4280 or PR1_S14_assembly.RAST.CDS.4280_mRNA or PR1_S14_assembly.RAST.CDS.4500 or PR1_S14_assembly.RAST.CDS.4500_mRNA or PR1_S14_assembly.RAST.CDS.5234 or PR1_S14_assembly.RAST.CDS.5358 or PR1_S14_assembly.RAST.CDS.5920 or PR1_S14_assembly.RAST.CDS.896.
- 2-Oxoglutarate + L-Cysteate <=> L-Glutamate + 3-Sulfopyruvate in the cytosol. L-Cysteate:2-oxoglutarate aminotransferase (EC 2.6.1.1), encoded by PR1_S14_assembly.RAST.CDS.1235 or PR1_S14_assembly.RAST.CDS.3069 or PR1_S14_assembly.RAST.CDS.3106 or PR1_S14_assembly.RAST.CDS.3374 or PR1_S14_assembly.RAST.CDS.4280 or PR1_S14_assembly.RAST.CDS.4280_mRNA or PR1_S14_assembly.RAST.CDS.4500 or PR1_S14_assembly.RAST.CDS.4500_mRNA or PR1_S14_assembly.RAST.CDS.5234 or PR1_S14_assembly.RAST.CDS.5358 or PR1_S14_assembly.RAST.CDS.5920 or PR1_S14_assembly.RAST.CDS.896.
- H2O + L-Methionine <=> NH3 + 2-Oxobutyrate + MTTL in the cytosol. L methionine methanethiol lyase deaminating2 oxobutanoate forming (EC 4.4.1.11), encoded by PR1_S14_assembly.RAST.CDS.2355 or PR1_S14_assembly.RAST.CDS.2355_mRNA.
- H2S + O-Acetyl-L-homoserine => Acetate + Homocysteine in the cytosol. O acetyl L homoserine hydrogen sulfide S 3 amino 3 carboxypropyltransferase (EC 2.5.1.49, 4.2.99.10), encoded by PR1_S14_assembly.RAST.CDS.226 or PR1_S14_assembly.RAST.CDS.4961.
- L-Cysteine + O-Succinyl-L-homoserine => Succinate + H+ + (2R)-2-azaniumyl-4-{[(2R)-2-azaniumyl-2-carboxylatoethyl]sulfanyl}butanoate in the cytosol. O Succinyl L homoserine succinate lyase adding cysteine (EC 2.5.1.48, 4.2.99.9), encoded by PR1_S14_assembly.RAST.CDS.226 or PR1_S14_assembly.RAST.CDS.4961.
- methylthioribose-1-phosphate <=> methylthioribulose-1-phosphate in the cytosol. 5-Methylthio-5-deoxy-D-ribose-1-phosphate ketol-isomerase (EC 5.3.1.23), encoded by PR1_S14_assembly.RAST.CDS.4698 or PR1_S14_assembly.RAST.CDS.4698_mRNA.
- Acetyl-CoA + L-Homoserine => CoA + O-Acetyl-L-homoserine in the cytosol. Acetyl-CoA:L-homoserine O-acetyltransferase (EC 2.3.1.31), encoded by PR1_S14_assembly.RAST.CDS.607 or PR1_S14_assembly.RAST.CDS.607_mRNA.
- O2 + 1,2-dihydroxy-3-keto-5-methylthiopentene => Formate + 2 H+ + 4-methylthio 2-oxobutyrate in the cytosol. 1 2 dihydroxy 5 methylthiopent 1 en 3 one oxygen oxidoreductase formate forming (EC 1.13.11.54), encoded by PR1_S14_assembly.RAST.CDS.4563 or PR1_S14_assembly.RAST.CDS.4563_mRNA.
- Putrescine + S-Adenosylmethioninamine => H+ + 5-Methylthioadenosine + Spermidine in the cytosol. S-Adenosylmethioninamine:putrescine 3-aminopropyltransferase (EC 2.5.1.16), encoded by PR1_S14_assembly.RAST.CDS.5666 or PR1_S14_assembly.RAST.CDS.5666_mRNA.
- H2O + S-Adenosyl-homocysteine => Homocysteine + Adenosine in the cytosol. S-Adenosyl-L-homocysteine hydrolase (EC 3.3.1.1), encoded by PR1_S14_assembly.RAST.CDS.3712 or PR1_S14_assembly.RAST.CDS.3712_mRNA.